Alanine, aspartate and glutamate metabolism in Dehalococcoides mccartyi 195
Subsystem of KBase model GCF_000011905.1, a genome-scale metabolic model of Dehalococcoides mccartyi 195. It holds 8 reactions and 7 genes.
The model file names no subsystems; reactions are grouped by the subsystem or pathway that their identifiers have in BiGG, VMH, KEGG or MetaCyc, so a group may be only a fragment of its pathway.

1. 2-(Nomega-L-arginino)succinate arginine-lyase (fumarate-forming) (rxn00802_c0), EC 4.3.2.1
   L-Argininosuccinate <-> L-Arginine + Fumarate  (cytosol)
   Genes: argH

2. L-glutamine:D-fructose-6-phosphate isomerase (deaminating) (rxn00555_c0), EC 2.6.1.16
   L-Glutamine + D-fructose-6-phosphate <-> L-Glutamate + D-Glucosamine phosphate  (cytosol)
   Genes: glmS

3. L-Glutamate:ammonia ligase (ADP-forming) (rxn00187_c0), EC 6.3.1.2
   ATP + NH3 + L-Glutamate -> ADP + Phosphate + L-Glutamine + H+  (cytosol)
   Genes: DET_RS05810

4. L-Glutamine amidohydrolase (rxn00189_c0), EC 3.5.1.2, 3.5.1.38, 6.3.5.4
   H2O + L-Glutamine -> NH3 + L-Glutamate  (cytosol)
   Genes: DET_RS05805

5. L-Glutamate:NADP+ oxidoreductase (transaminating) (rxn00085_c0), EC 1.4.1.13
   NADP + 2 L-Glutamate <-> NADPH + 2-Oxoglutarate + L-Glutamine + H+  (cytosol)
   Genes: DET_RS05835 and gltA

6. L-aspartate:L-glutamine amido-ligase (AMP-forming) (rxn00416_c0), EC 6.3.5.4
   H2O + ATP + L-Aspartate + L-Glutamine -> PPi + AMP + L-Glutamate + 2 H+ + L-Asparagine  (cytosol)

7. L-Aspartate:2-oxoglutarate aminotransferase (rxn00260_c0), EC 2.6.1.1
   L-Glutamate + Oxaloacetate -> 2-Oxoglutarate + L-Aspartate  (cytosol)

8. L-Citrulline:L-aspartate ligase (AMP-forming) (rxn01434_c0), EC 6.3.4.5
   ATP + L-Aspartate + Citrulline <-> PPi + AMP + 2 H+ + L-Argininosuccinate  (cytosol)
   Genes: DET_RS06470